One subsystem of 2702.436 (emmamglass/bacterialvaginosis_interactions), a genome-scale metabolic model of Gardnerella vaginalis: 5 reactions and 6 genes.
The model file names no subsystems; reactions are grouped by the subsystem or pathway that their identifiers have in BiGG, VMH, KEGG or MetaCyc, so a group may be only a fragment of its pathway.
Gene identifiers with a prefix, such as gva:HMPREF0424_0663, appear to be sequence matches in KEGG and can belong to other species.

- 2-Hydroxybutyrate + NAD <=> NADH + H+ + 2-Oxobutyrate in the cytosol. 2-Hydroxybutyrate:NAD+ oxidoreductase (EC 1.1.1.27), encoded by gva:HMPREF0424_0663 or gvg:HMPREF0421_20527.
- CoA + 2-Oxobutyrate <=> Formate + Propionyl-CoA in the cytosol. 2-Oxobutanoate formate lyase (EC 2.3.1.-, 2.3.1.54), encoded by gvg:HMPREF0421_20633.
- Propionyl-CoA + Phosphate <=> Propionyl phosphate + CoA in the cytosol. PTAALT-RXN (EC 2.3.1.-, 2.3.1.222, 2.3.1.8), encoded by gvh:HMPREF9231_0975.
- Propionate + ATP <=> ADP + Propionyl phosphate in the cytosol. ATP:propanoate phosphotransferase (EC 2.7.2.1, 2.7.2.15), encoded by gvh:HMPREF9231_0976.
- 1,2-Propanediol + NAD <=> L-Lactaldehyde + NADH + H+ in the cytosol. Propane-1,2-diol:NAD+ oxidoreductase (EC 1.1.1.77), encoded by gvh:HMPREF9231_0868.

Genes: gvh:HMPREF9231_0975, gva:HMPREF0424_0663, gvg:HMPREF0421_20527, gvg:HMPREF0421_20633, gvh:HMPREF9231_0976, gvh:HMPREF9231_0868

Subsystem: Propanoate metabolism